# Oxidative phosphorylation - Streptomyces sp. RPA4-2
KEGG pathway srpz00190
Organism: Streptomyces sp. RPA4-2 (Prokaryotes > Bacteria > Actinomycetota > Streptomyces)
Genes are placed on KEGG's reference pathway by orthology. The organism may not use every step.
Class: Metabolism > Energy metabolism

Genes
HEP85_23465: NADH-quinone oxidoreductase subunit
HEP85_23650: NADH-quinone oxidoreductase subunit
HEP85_23470: NADH-quinone oxidoreductase subunit
HEP85_23655: NADH-quinone oxidoreductase subunit
HEP85_23475: NADH-quinone oxidoreductase subunit

Modules complete in this genome
NADH:quinone oxidoreductase, prokaryotes (M00144)
Succinate dehydrogenase, prokaryotes (M00149)
Cytochrome bc1 complex respiratory unit (M00151)
Cytochrome c oxidase, prokaryotes (M00155)
F-type ATPase, prokaryotes and chloroplasts (M00157)
